blankName (saracardoso/Metabolic_Models): Xenobiotics metabolism
Organism: Homo sapiens
122 reactions and 98 genes.

1. MAR06992, EC 1.14.14.1
   benzo[a]pyrene + H+ + NADPH + O2 -> benzo[a]pyrene-9,10-oxide + H2O + NADP+  (cytosol)
   Genes: CYP3A43 or CYP3A5 or CYP2C18 or CYP1B1 or CYP2C9 or CYP2C8 or CYP1A1 or CYP3A4 or CYP3A7 or CYP2C19 or CYP3A7-CYP3A51P Closed in the default model.

2. MAR06997
   benzo[a]pyrene-9,10-oxide -> 9-hydroxybenzo[a]pyrene  (cytosol) Closed in the default model.

3. MAR07000, EC 1.14.14.1
   9-hydroxybenzo[a]pyrene + H+ + NADPH + O2 -> 9-hydroxybenzo[a]pyrene-4,5-oxide + H2O + NADP+  (cytosol)
   Genes: CYP3A43 or CYP3A5 or CYP2C18 or CYP1B1 or CYP2C9 or CYP2C8 or CYP1A1 or CYP3A4 or CYP3A7 or CYP2C19 or CYP3A7-CYP3A51P Closed in the default model.

4. MAR06993, EC 1.14.14.1
   benzo[a]pyrene + H+ + NADPH + O2 -> benzo[a]pyrene-7,8-oxide + H2O + NADP+  (cytosol)
   Genes: CYP3A43 or CYP3A5 or CYP2C18 or CYP1B1 or CYP2C9 or CYP2C8 or CYP1A1 or CYP3A4 or CYP3A7 or CYP2C19 or CYP3A7-CYP3A51P Closed in the default model.

5. MAR06996, EC 3.3.2.9
   benzo[a]pyrene-7,8-oxide + H2O -> benzo[a]pyrene-7,8-diol  (cytosol)
   Genes: EPHX1 Closed in the default model.

6. MAR06998, EC 2.5.1.18
   benzo[a]pyrene-7,8-diol + GSH + H+ -> 7,8-dihydro-7-hydroxy-8-S-glutathionyl-benzo[a]pyrene + H2O  (cytosol)
   Genes: MGST1 or GSTO2 or GSTP1 or MGST2 or GSTT2 or GSTM1 or GSTM5 or GSTM3 or MGST3 or GSTO1 or GSTM4 or GSTA4 or GSTA3 or GSTA5 or GSTK1 or GSTM2 or GSTA1 or GSTA2 Closed in the default model.

7. MAR06999, EC 1.14.14.1
   benzo[a]pyrene-7,8-diol + H+ + NADPH + O2 -> benzo[a]pyrene-7,8-dihydrodiol-9,10-oxide + H2O + NADP+  (cytosol)
   Genes: CYP3A43 or CYP3A5 or CYP2C18 or CYP1B1 or CYP2C9 or CYP2C8 or CYP1A1 or CYP3A4 or CYP3A7 or CYP2C19 or CYP3A7-CYP3A51P Closed in the default model.

8. MAR06994, EC 1.14.14.1
   benzo[a]pyrene + H+ + NADPH + O2 -> benzo[a]pyrene-4,5-oxide + H2O + NADP+  (cytosol)
   Genes: CYP3A43 or CYP3A5 or CYP2C18 or CYP1B1 or CYP2C9 or CYP2C8 or CYP1A1 or CYP3A4 or CYP3A7 or CYP2C19 or CYP3A7-CYP3A51P Closed in the default model.

9. MAR06995, EC 2.5.1.18
   4,5-dihydro-4-hydroxy-5-S-glutathionyl-benzo[a]pyrene -> benzo[a]pyrene-4,5-oxide + GSH + H+  (cytosol)
   Genes: MGST1 or GSTO2 or GSTP1 or MGST2 or GSTT2 or GSTM1 or GSTM5 or GSTM3 or MGST3 or GSTO1 or GSTM4 or GSTA4 or GSTA3 or GSTA5 or GSTK1 or GSTM2 or GSTA1 or GSTA2 Closed in the default model.

10. MAR07003, EC 2.5.1.18
   (1R,2S)-naphthalene 1,2-oxide + GSH -> (1R)-hydroxy-(2R)-glutathionyl-1,2-dihydronaphthalene + H+  (cytosol)
   Genes: MGST1 or GSTO2 or GSTP1 or MGST2 or GSTT2 or GSTM1 or GSTM5 or GSTM3 or MGST3 or GSTO1 or GSTM4 or GSTA4 or GSTA3 or GSTA5 or GSTK1 or GSTM2 or GSTA1 or GSTA2 Closed in the default model.

11. MAR07013, EC 2.5.1.18
   (1S,2R)-naphthalene 1,2-oxide + GSH -> (1S)-hydroxy-(2S)-glutathionyl-1,2-dihydronaphthalene + H+  (cytosol)
   Genes: MGST1 or GSTO2 or GSTP1 or MGST2 or GSTT2 or GSTM1 or GSTM5 or GSTM3 or MGST3 or GSTO1 or GSTM4 or GSTA4 or GSTA3 or GSTA5 or GSTK1 or GSTM2 or GSTA1 or GSTA2 Closed in the default model.

12. MAR07022, EC 2.5.1.18
   aflatoxin B1-exo-8,9-epoxide + GSH + H+ -> aflatoxin B1-exo-8,9-epoxide-GSH  (cytosol)
   Genes: MGST1 or GSTO2 or GSTP1 or MGST2 or GSTT2 or GSTM1 or GSTM5 or GSTM3 or MGST3 or GSTO1 or GSTM4 or GSTA4 or GSTA3 or GSTA5 or GSTK1 or GSTM2 or GSTA1 or GSTA2 Closed in the default model.

13. MAR07029, EC 2.5.1.18
   GSH + trichloroethene -> hydrochloride + S-(1,2-dichlorovinyl)glutathione  (cytosol)
   Genes: MGST1 or GSTO2 or GSTP1 or MGST2 or GSTT2 or GSTM1 or GSTM5 or GSTM3 or MGST3 or GSTO1 or GSTM4 or GSTA4 or GSTA3 or GSTA5 or GSTK1 or GSTM2 or GSTA1 or GSTA2 Closed in the default model.

14. MAR07041, EC 2.5.1.18
   bromobenzene-3,4-oxide + GSH + H+ -> 3,4-dihydro-3-hydroxy-4-S-glutathionyl bromobenzene  (cytosol)
   Genes: MGST1 or GSTO2 or GSTP1 or MGST2 or GSTT2 or GSTM1 or GSTM5 or GSTM3 or MGST3 or GSTO1 or GSTM4 or GSTA4 or GSTA3 or GSTA5 or GSTK1 or GSTM2 or GSTA1 or GSTA2 Closed in the default model.

15. MAR07050, EC 2.5.1.18
   bromobenzene-2,3-oxide + GSH + H+ -> 2,3-dihydro-2-S-glutathionyl-3-hydroxy bromobenzene  (cytosol)
   Genes: MGST1 or GSTO2 or GSTP1 or MGST2 or GSTT2 or GSTM1 or GSTM5 or GSTM3 or MGST3 or GSTO1 or GSTM4 or GSTA4 or GSTA3 or GSTA5 or GSTK1 or GSTM2 or GSTA1 or GSTA2 Closed in the default model.

16. MAR07079, EC 2.5.1.18
   1-nitronaphthalene-5,6-oxide + GSH + H+ -> 1-nitro-5-hydroxy-6-glutathionyl-5,6-dihydronaphthalene  (cytosol)
   Genes: MGST1 or GSTO2 or GSTP1 or MGST2 or GSTT2 or GSTM1 or GSTM5 or GSTM3 or MGST3 or GSTO1 or GSTM4 or GSTA4 or GSTA3 or GSTA5 or GSTK1 or GSTM2 or GSTA1 or GSTA2 Closed in the default model.

17. MAR07080, EC 2.5.1.18
   1-nitronaphthalene-5,6-oxide + GSH + H+ -> 1-nitro-5-glutathionyl-6-hydroxy-5,6-dihydronaphthalene  (cytosol)
   Genes: MGST1 or GSTO2 or GSTP1 or MGST2 or GSTT2 or GSTM1 or GSTM5 or GSTM3 or MGST3 or GSTO1 or GSTM4 or GSTA4 or GSTA3 or GSTA5 or GSTK1 or GSTM2 or GSTA1 or GSTA2 Closed in the default model.

18. MAR07083, EC 2.5.1.18
   1-nitronaphthalene-7,8-oxide + GSH + H+ -> 1-nitro-7-hydroxy-8-glutathionyl-7,8-dihydronaphthalene  (cytosol)
   Genes: MGST1 or GSTO2 or GSTP1 or MGST2 or GSTT2 or GSTM1 or GSTM5 or GSTM3 or MGST3 or GSTO1 or GSTM4 or GSTA4 or GSTA3 or GSTA5 or GSTK1 or GSTM2 or GSTA1 or GSTA2 Closed in the default model.

19. MAR07084, EC 2.5.1.18
   1-nitronaphthalene-7,8-oxide + GSH + H+ -> 1-nitro-7-glutathionyl-8-hydroxy-7,8-dihydronaphthalene  (cytosol)
   Genes: MGST1 or GSTO2 or GSTP1 or MGST2 or GSTT2 or GSTM1 or GSTM5 or GSTM3 or MGST3 or GSTO1 or GSTM4 or GSTA4 or GSTA3 or GSTA5 or GSTK1 or GSTM2 or GSTA1 or GSTA2 Closed in the default model.

20. MAR07089, EC 2.5.1.18
   2,2-dichloroacetaldehyde + GSH + H+ -> S-(2,2-dichloro-1-hydroxy)ethyl glutathione  (cytosol)
   Genes: MGST1 or GSTO2 or GSTP1 or MGST2 or GSTT2 or GSTM1 or GSTM5 or GSTM3 or MGST3 or GSTO1 or GSTM4 or GSTA4 or GSTA3 or GSTA5 or GSTK1 or GSTM2 or GSTA1 or GSTA2 Closed in the default model.

21. MAR07100, EC 2.5.1.18
   2-bromoacetaldehyde + GSH -> 2 H+ + hydrobromic acid + S-(formylmethyl)glutathione  (cytosol)
   Genes: MGST1 or GSTO2 or GSTP1 or MGST2 or GSTT2 or GSTM1 or GSTM5 or GSTM3 or MGST3 or GSTO1 or GSTM4 or GSTA4 or GSTA3 or GSTA5 or GSTK1 or GSTM2 or GSTA1 or GSTA2 Closed in the default model.

22. MAR07106
   3 H+ + S-(formylmethyl)glutathione -> S-(2-hydroxyethyl)glutathione  (cytosol) Closed in the default model.

23. MAR07103
   1,2-dibromoethane + GSH -> glutathione episulfonium ion + 2 H+ + 2 hydrobromic acid  (cytosol)
   Genes: MGST1 or GSTO2 or GSTP1 or MGST2 or GSTT2 or GSTT2B or GSTM1 or GSTM5 or GSTM3 or MGST3 or GSTO1 or GSTM4 or GSTA4 or GSTA3 or GSTA5 or GSTK1 or GSTM2 or GSTA1 or GSTA2 Closed in the default model.

24. MAR07104
   glutathione episulfonium ion + H2O -> S-(2-hydroxyethyl)glutathione  (cytosol) Closed in the default model.

25. MAR07001, EC 1.14.14.1
   H+ + NADPH + naphthalene + O2 -> (1R,2S)-naphthalene 1,2-oxide + H2O + NADP+  (cytosol)
   Genes: CYP3A43 or CYP3A5 or CYP2C18 or CYP1B1 or CYP2C9 or CYP2C8 or CYP1A1 or CYP3A4 or CYP3A7 or CYP2C19 or CYP3A7-CYP3A51P Closed in the default model.

26. MAR07004, EC 3.3.2.9
   (1R,2S)-naphthalene 1,2-oxide + H2O -> 1,2-dihydronaphthalene-1,2-diol  (cytosol)
   Genes: EPHX1 Closed in the default model.

27. MAR07005, EC 1.3.1.20
   1,2-dihydronaphthalene-1,2-diol + NADP+ -> H+ + NADPH + naphthalene-1,2-diol  (cytosol)
   Genes: DHDH or AKR1C2 or AKR1C1 or AKR1C3 or AKR1C4 Closed in the default model.

28. MAR07006
   naphthalene-1,2-diol -> 1,2-naphthoquinone + 2 H+  (cytosol) Closed in the default model.

29. MAR07007
   1,2-dihydronaphthalene-1,2-diol + H+ + NADPH + O2 -> 1,2-dihydroxy-3,4-epoxy-1,2,3,4-tetrahydronaphthalene + H2O + NADP+  (cytosol) Closed in the default model.

30. MAR07008
   (1R,2S)-naphthalene 1,2-oxide -> 1-naphthol  (cytosol) Closed in the default model.

31. MAR07009
   1-naphthol + H+ + NADPH + O2 -> 1,4-dihydroxynaphthalene + H2O + NADP+  (cytosol) Closed in the default model.

32. MAR07010
   1,4-dihydroxynaphthalene -> 1,4-naphthoquinone + 2 H+  (cytosol) Closed in the default model.

33. MAR07011
   (1R,2S)-naphthalene 1,2-oxide -> 2-naphthol  (cytosol) Closed in the default model.

34. MAR07012
   2-naphthol + H+ + NADPH + O2 -> H2O + NADP+ + naphthalene-1,2-diol  (cytosol) Closed in the default model.

35. MAR07002, EC 1.14.14.1
   H+ + NADPH + naphthalene + O2 -> (1S,2R)-naphthalene 1,2-oxide + H2O + NADP+  (cytosol)
   Genes: CYP3A43 or CYP3A5 or CYP2C18 or CYP1B1 or CYP2C9 or CYP2C8 or CYP1A1 or CYP3A4 or CYP3A7 or CYP2C19 or CYP3A7-CYP3A51P Closed in the default model.

36. MAR07014, EC 3.3.2.9
   (1S,2R)-naphthalene 1,2-oxide + H2O -> 1,2-dihydronaphthalene-1,2-diol  (cytosol)
   Genes: EPHX1 Closed in the default model.

37. MAR07015
   (1S,2R)-naphthalene 1,2-oxide -> 1-naphthol  (cytosol) Closed in the default model.

38. MAR07016
   (1S,2R)-naphthalene 1,2-oxide -> 2-naphthol  (cytosol) Closed in the default model.

39. MAR07017, EC 1.14.14.1
   aflatoxin B1 + H+ + NADPH + O2 -> aflatoxin Q1 + H2O + NADP+  (cytosol)
   Genes: CYP3A43 or CYP3A5 or CYP2C18 or CYP1B1 or CYP2C9 or CYP2C8 or CYP1A1 or CYP3A4 or CYP3A7 or CYP2C19 Closed in the default model.

40. MAR07018, EC 1.14.14.1
   aflatoxin B1 + H+ + NADPH + O2 -> aflatoxin M1 + H2O + NADP+  (cytosol)
   Genes: CYP1A2 Closed in the default model.

41. MAR07019, EC 1.14.14.1
   aflatoxin M1 + H+ + NADPH + O2 -> aflatoxin M1-8,9-epoxide + H2O + NADP+  (cytosol)
   Genes: CYP3A43 or CYP3A5 or CYP2C18 or CYP1B1 or CYP2C9 or CYP2C8 or CYP1A1 or CYP3A4 or CYP3A7 or CYP2C19 Closed in the default model.

42. MAR07020, EC 1.14.14.1
   aflatoxin B1 + H+ + NADPH + O2 -> aflatoxin B1-endo-8,9-epoxide + H2O + NADP+  (cytosol)
   Genes: CYP1A2 Closed in the default model.

43. MAR07021, EC 1.14.14.1
   aflatoxin B1 + H+ + NADPH + O2 -> aflatoxin B1-exo-8,9-epoxide + H2O + NADP+  (cytosol)
   Genes: CYP3A43 or CYP3A5 or CYP2C18 or CYP1B1 or CYP2C9 or CYP2C8 or CYP1A1 or CYP3A4 or CYP3A7 or CYP2C19 or CYP3A7-CYP3A51P Closed in the default model.

44. MAR07023, EC 3.3.2.9
   aflatoxin B1-exo-8,9-epoxide + H2O -> aflatoxin B1 diol  (cytosol)
   Genes: EPHX1 Closed in the default model.

45. MAR07024
   aflatoxin B1 diol -> aflatoxin B1 dialdehyde + H+  (cytosol) Closed in the default model.

46. MAR07025, EC 1.1.1.11
   aflatoxin B1 dialdehyde + 2 H+ -> 1,2,3,4-tetrahydro-alpha,7-dihydroxy-beta-(hydroxymethyl)-9-methoxy-3,4-dioxocyclopenta[c][1]benzopyran-6-propanal  (cytosol)
   Genes: AKR7A2 or AKR7A3 Closed in the default model.

47. MAR07026, EC 1.1.1.11
   1,2,3,4-tetrahydro-alpha,7-dihydroxy-beta-(hydroxymethyl)-9-methoxy-3,4-dioxocyclopenta[c][1]benzopyran-6-propanal + 3 H+ -> 6-[2,3-dihydroxy-1-(hydroxymethyl)propyl]-1,2-dihydro-7-hydroxy-9-methoxy-cyclopenta[c][1]benzopyran-3,4-dione  (cytosol)
   Genes: AKR7A2 or AKR7A3 Closed in the default model.

48. MAR07027, EC 1.1.1.11
   aflatoxin B1 dialdehyde + 2 H+ -> alpha-(1,2-dihydroxyethyl)-1,2,3,4-tetrahydro-7-hydroxy-9-methoxy-3,4-dioxocyclopenta[c][1]benzopyran-6-acetaldehyde  (cytosol)
   Genes: AKR7A2 or AKR7A3 Closed in the default model.

49. MAR07028, EC 1.1.1.11
   alpha-(1,2-dihydroxyethyl)-1,2,3,4-tetrahydro-7-hydroxy-9-methoxy-3,4-dioxocyclopenta[c][1]benzopyran-6-acetaldehyde + 3 H+ -> 6-[2,3-dihydroxy-1-(hydroxymethyl)propyl]-1,2-dihydro-7-hydroxy-9-methoxy-cyclopenta[c][1]benzopyran-3,4-dione  (cytosol)
   Genes: AKR7A2 or AKR7A3 Closed in the default model.

50. MAR07030, EC 1.14.14.1
   H+ + NADPH + O2 + trichloroethene -> H2O + NADP+ + TAG epoxide  (cytosol)
   Genes: CYP3A43 or CYP3A5 or CYP2C18 or CYP1B1 or CYP2C9 or CYP2C8 or CYP1A1 or CYP3A4 or CYP3A7 or CYP2C19 or CYP3A7-CYP3A51P Closed in the default model.

51. MAR07031
   TAG epoxide -> dichloroacetyl chloride  (cytosol) Closed in the default model.

52. MAR07032
   dichloroacetyl chloride + 2 NADPH + O2 -> chloride + dichloroacetate + H2O + 2 NADP+  (cytosol) Closed in the default model.

53. MAR07033, EC 1.14.14.1
   H+ + NADPH + O2 + trichloroethene -> chloral + H2O + NADP+  (cytosol)
   Genes: CYP3A43 or CYP3A5 or CYP2C18 or CYP1B1 or CYP2C9 or CYP2C8 or CYP1A1 or CYP3A4 or CYP3A7 or CYP2C19 or CYP3A7-CYP3A51P Closed in the default model.

54. MAR07034
   chloral + H2O -> chloral hydrate  (cytosol) Closed in the default model.

55. MAR07035, EC 1.2.1.5
   chloral hydrate + NAD+ -> 2 H+ + NADH + trichloroacetate  (cytosol)
   Genes: ALDH3B1 or ALDH3A1 or ALDH3B2 or ALDH1A3 Closed in the default model.

56. MAR07037
   NADPH + trichloroacetate -> chloride + dichloroacetate + NADP+  (cytosol) Closed in the default model.

57. MAR07038, EC 1.1.1.1
   chloral hydrate + H+ + NADH -> H2O + NAD+ + trichloroethanol  (cytosol)
   Genes: ADHFE1 or ADH6 or ADH1A or ADH7 or ADH1B or ADH5 or ADH4 or ADH1C Closed in the default model.

58. MAR07036, EC 1.14.14.1
   H+ + 2 NADPH + 2 O2 + trichloroethanol -> 3 H2O + 2 NADP+ + trichloroacetate  (cytosol)
   Genes: CYP3A43 or CYP3A5 or CYP2C18 or CYP1B1 or CYP2C9 or CYP2C8 or CYP1A1 or CYP3A4 or CYP3A7 or CYP2C19 or CYP3A7-CYP3A51P Closed in the default model.

59. MAR07039, EC 2.4.1.17
   trichloroethanol + UDP-glucuronate -> H+ + trichloroethanol glucuronide + UDP  (cytosol)
   Genes: UGT2B10 or UGT2A3 or UGT2B28 or UGT3A1 or UGT2B4 or UGT1A6 or UGT3A2 or UGT2B7 or UGT2A1 or UGT2B15 or UGT2B17 or UGT2B11 or UGT1A5 or UGT1A9 or UGT1A1 or UGT1A8 or UGT1A10 or UGT1A3 or UGT1A7 or UGT1A4 Closed in the default model.

60. MAR07040, EC 1.14.14.1
   bromobenzene + H+ + NADPH + O2 -> bromobenzene-3,4-oxide + H2O + NADP+  (cytosol)
   Genes: CYP3A43 or CYP3A5 or CYP2C18 or CYP1B1 or CYP2C9 or CYP2C8 or CYP1A1 or CYP3A4 or CYP3A7 or CYP2C19 or CYP3A7-CYP3A51P Closed in the default model.

61. MAR07042, EC 3.3.2.9
   bromobenzene-3,4-oxide + H2O -> bromobenzene-3,4-dihydrodiol  (cytosol)
   Genes: EPHX1 Closed in the default model.

62. MAR07047
   bromobenzene-3,4-dihydrodiol -> 4-bromocatechol + 2 H+  (cytosol) Closed in the default model.

63. MAR07046
   4-bromocatechol -> 4-bromo-3,5-cyclohexadiene-1,2-dione + 2 H+  (cytosol) Closed in the default model.

64. MAR07043
   bromobenzene-3,4-oxide -> 4-bromophenol  (cytosol) Closed in the default model.

65. MAR07044, EC 1.14.14.1
   4-bromophenol + H+ + NADPH + O2 -> 4-bromophenol-2,3-epoxide + H2O + NADP+  (cytosol)
   Genes: CYP2E1 Closed in the default model.

66. MAR07045
   4-bromophenol-2,3-epoxide -> 4-bromocatechol  (cytosol) Closed in the default model.

67. MAR07048, EC 1.14.14.1
   bromobenzene + H+ + NADPH + O2 -> bromobenzene-2,3-oxide + H2O + NADP+  (cytosol)
   Genes: CYP3A43 or CYP3A5 or CYP2C18 or CYP1B1 or CYP2C9 or CYP2C8 or CYP1A1 or CYP3A4 or CYP3A7 or CYP2C19 or CYP3A7-CYP3A51P Closed in the default model.

68. MAR07049
   2-bromophenol -> bromobenzene-2,3-oxide  (cytosol) Closed in the default model.

69. MAR07052, EC 1.14.14.1
   7,12-dimethylbenz[a]anthracene + H+ + NADPH + O2 -> 1a,11b-dihydro-4,9-dimethylbenz[a]anthra[3,4-b]oxirene + H2O + NADP+  (cytosol)
   Genes: CYP1B1 Closed in the default model.

70. MAR07055, EC 3.3.2.9
   1a,11b-dihydro-4,9-dimethylbenz[a]anthra[3,4-b]oxirene + H2O -> trans-3,4-dihydro-3,4-dihydroxy-7,12-dimethylbenz[a]anthracene  (cytosol)
   Genes: EPHX1 Closed in the default model.

71. MAR07056, EC 1.14.14.1
   H+ + NADPH + O2 + trans-3,4-dihydro-3,4-dihydroxy-7,12-dimethylbenz[a]anthracene -> (1aalpha,2beta,3alpha,11calpha)-1a,2,3,11c-tetrahydro-6,11-dimethylbenzo[6,7]phenanthro[3,4-b]oxirene-2,3-diol + H2O + NADP+  (cytosol)
   Genes: CYP3A43 or CYP3A5 or CYP2C18 or CYP1B1 or CYP2C9 or CYP2C8 or CYP1A1 or CYP3A4 or CYP3A7 or CYP2C19 or CYP3A7-CYP3A51P Closed in the default model.

72. MAR07053, EC 1.14.14.1
   7,12-dimethylbenz[a]anthracene + H+ + NADPH + O2 -> 7-hydroxymethyl-12-methylbenz[a]anthracene + H2O + NADP+  (cytosol)
   Genes: CYP3A43 or CYP3A5 or CYP2C18 or CYP1B1 or CYP2C9 or CYP2C8 or CYP1A1 or CYP3A4 or CYP3A7 or CYP2C19 Closed in the default model.

73. MAR07057, EC 2.8.2.14
   7-hydroxymethyl-12-methylbenz[a]anthracene + PAPS -> 7-hydroxymethyl-12-methylbenz[a]anthracene sulfate + PAP  (cytosol)
   Genes: SULT2A1 Closed in the default model.

74. MAR07054, EC 1.14.14.1
   7,12-dimethylbenz[a]anthracene + H+ + NADPH + O2 -> 7,12-dimethylbenz[a]anthracene 5,6-oxide + H2O + NADP+  (cytosol)
   Genes: CYP3A43 or CYP3A5 or CYP2C18 or CYP1B1 or CYP2C9 or CYP2C8 or CYP1A1 or CYP3A4 or CYP3A7 or CYP2C19 or CYP3A7-CYP3A51P Closed in the default model.

75. MAR07058, EC 3.3.2.9
   7,12-dimethylbenz[a]anthracene 5,6-oxide + H2O -> trans-5,6-dihydro-5,6-dihydroxy-7,12-dimethylbenz[a]anthracene  (cytosol)
   Genes: EPHX1 Closed in the default model.

76. MAR07059, EC 1.1.1.146, 1.1.1.184, 1.3.1.20
   4-(n-nitrosomethylamino)-1-(3-pyridyl)-1-butanone + H+ + NADPH -> 4-(methylnitrosamino)-1-(3-pyridyl)-1-butanol + NADP+  (cytosol)
   Genes: DHDH or HSD11B1 or AKR1C2 or CBR1 or CBR3 or AKR1C1 or AKR1C3 or AKR1C4 Closed in the default model.

77. MAR07063
   4-(methylnitrosamino)-1-(3-pyridyl)-1-butanol + H+ + NADPH + O2 -> 1-(methylnitrosoamino)-4-(3-pyridinyl)-1,4-butanediol + H2O + NADP+  (cytosol)
   Genes: CYP2A13 Closed in the default model.

78. MAR07073
   1-(methylnitrosoamino)-4-(3-pyridinyl)-1,4-butanediol -> 5-(3-pyridyl)-2-hydroxytetrahydrofuran + N-nitrosomethanamine  (cytosol) Closed in the default model.

79. MAR07074
   5-(3-pyridyl)-2-hydroxytetrahydrofuran + NADPH + O2 -> gamma-hydroxy-3-pyridinebutanoate + H2O + NADP+  (cytosol) Closed in the default model.

80. MAR07064
   4-(methylnitrosamino)-1-(3-pyridyl)-1-butanol + H+ + NADPH + O2 -> alpha-[3-[(hydroxymethyl)nitrosoamino]propyl]-3-pyridinemethanol + H2O + NADP+  (cytosol)
   Genes: CYP2A13 Closed in the default model.

81. MAR07077
   alpha-[3-[(hydroxymethyl)nitrosoamino]propyl]-3-pyridinemethanol -> alpha-[3-(nitrosoamino)propyl]-3-pyridinemethanol + formaldehyde  (cytosol) Closed in the default model.

82. MAR07075
   alpha-[3-(nitrosoamino)propyl]-3-pyridinemethanol -> 1-(3-pyridinyl)-1,4-butanediol + nitrogen  (cytosol) Closed in the default model.

83. MAR07076
   1-(3-pyridinyl)-1,4-butanediol + NADPH + O2 -> gamma-hydroxy-3-pyridinebutanoate + 2 H+ + H2O + NADP+  (cytosol) Closed in the default model.

84. MAR07065, EC 2.4.1.17
   4-(methylnitrosamino)-1-(3-pyridyl)-1-butanol + UDP-glucuronate -> 4-(methylnitrosamino)-1-(3-pyridyl)-1-butanol glucuronide + UDP  (cytosol)
   Genes: UGT2B10 or UGT2A3 or UGT2B28 or UGT3A1 or UGT2B4 or UGT1A6 or UGT3A2 or UGT2B7 or UGT2A1 or UGT2B15 or UGT2B17 or UGT2B11 or UGT1A5 or UGT1A9 or UGT1A1 or UGT1A8 or UGT1A10 or UGT1A3 or UGT1A7 or UGT1A4 Closed in the default model.

85. MAR07066, EC 2.4.1.17
   4-(methylnitrosamino)-1-(3-pyridyl)-1-butanol + UDP-glucuronate -> NNAL-N-glucuronide + UDP  (cytosol)
   Genes: UGT2B10 or UGT2A3 or UGT2B28 or UGT3A1 or UGT2B4 or UGT1A6 or UGT3A2 or UGT2B7 or UGT2A1 or UGT2B15 or UGT2B17 or UGT2B11 or UGT1A5 or UGT1A9 or UGT1A1 or UGT1A8 or UGT1A10 or UGT1A3 or UGT1A7 or UGT1A4 Closed in the default model.

86. MAR07067
   4-(methylnitrosamino)-1-(3-pyridyl)-1-butanol + H+ + NADPH + O2 -> 4-(methylnitrosamino)-1-(3-pyridyl-N-oxide)-1-butanol + H2O + NADP+  (cytosol) Closed in the default model.

87. MAR07060, EC 1.14.14.1
   4-(n-nitrosomethylamino)-1-(3-pyridyl)-1-butanone + H+ + NADPH + O2 -> 4-[(hydroxymethyl)nitrosoamino]-1-(3-pyridinyl)-1-butanone + H2O + NADP+  (cytosol)
   Genes: CYP3A43 or CYP3A5 or CYP2C18 or CYP1B1 or CYP2C9 or CYP2C8 or CYP1A1 or CYP3A4 or CYP3A7 or CYP2C19 or CYP3A7-CYP3A51P Closed in the default model.

88. MAR07068
   4-[(hydroxymethyl)nitrosoamino]-1-(3-pyridinyl)-1-butanone -> 4-(nitrosoamino)-1-(3-pyridinyl)-1-butanone + formaldehyde  (cytosol) Closed in the default model.

89. MAR07069
   4-(nitrosoamino)-1-(3-pyridinyl)-1-butanone -> 4-hydroxy-1-(3-pyridinyl)-1-butanone + nitrogen  (cytosol) Closed in the default model.

90. MAR07070
   4-hydroxy-1-(3-pyridinyl)-1-butanone + NADPH + O2 -> 3-succinoylpyridine + H+ + H2O + NADP+  (cytosol) Closed in the default model.

91. MAR07061, EC 1.14.14.1
   4-(n-nitrosomethylamino)-1-(3-pyridyl)-1-butanone + H+ + NADPH + O2 -> 4-hydroxy-4-(methylnitrosoamino)-1-(3-pyridinyl)-1-butanone + H2O + NADP+  (cytosol)
   Genes: CYP2D6 or CYP2E1 or CYP2A13 or CYP2A7 or CYP2A6 Closed in the default model.

92. MAR07071
   4-hydroxy-4-(methylnitrosoamino)-1-(3-pyridinyl)-1-butanone -> 4-oxo-1-(3-pyridyl)-1-butanone + N-nitrosomethanamine  (cytosol) Closed in the default model.

93. MAR07072
   4-oxo-1-(3-pyridyl)-1-butanone + H+ + NADPH + O2 -> 3-succinoylpyridine + H2O + NADP+  (cytosol) Closed in the default model.

94. MAR07062
   4-(n-nitrosomethylamino)-1-(3-pyridyl)-1-butanone + H+ + NADPH + O2 -> 4-(methylnitrosamino)-1-(1-oxido-3-pyridinyl)-1-butanone + H2O + NADP+  (cytosol)

95. MAR07078, EC 1.14.14.1
   1-nitronaphthalene + 2 H+ + NADPH + O2 -> 1-nitronaphthalene-5,6-oxide + H2O + NADP+  (cytosol)
   Genes: CYP3A43 or CYP3A5 or CYP2C18 or CYP1B1 or CYP2C9 or CYP2C8 or CYP1A1 or CYP3A4 or CYP3A7 or CYP2C19 or CYP3A7-CYP3A51P Closed in the default model.

96. MAR07081, EC 3.3.2.9
   1-nitronaphthalene-5,6-oxide + H2O -> 1-nitro-5,6-dihydroxy-dihydronaphthalene  (cytosol)
   Genes: EPHX1 Closed in the default model.

97. MAR07082, EC 1.14.14.1
   1-nitronaphthalene + 2 H+ + NADPH + O2 -> 1-nitronaphthalene-7,8-oxide + H2O + NADP+  (cytosol)
   Genes: CYP3A43 or CYP3A5 or CYP2C18 or CYP1B1 or CYP2C9 or CYP2C8 or CYP1A1 or CYP3A4 or CYP3A7 or CYP2C19 or CYP3A7-CYP3A51P Closed in the default model.

98. MAR07085
   1-nitronaphthalene + 3 H+ -> 1-nitrosonaphthalene + H2O  (cytosol) Closed in the default model.

99. MAR07086
   1-nitrosonaphthalene + 2 H+ -> N-hydroxy-1-aminonaphthalene  (cytosol) Closed in the default model.

100. MAR07087
   2 H+ + N-hydroxy-1-aminonaphthalene -> 1-naphthylamine + H2O  (cytosol) Closed in the default model.

101. MAR07088, EC 1.14.14.1
   1,1-dichloroethylene + H+ + NADPH + O2 -> 2,2-dichloroacetaldehyde + H2O + NADP+  (cytosol)
   Genes: CYP3A43 or CYP3A5 or CYP2C18 or CYP1B1 or CYP2C9 or CYP2C8 or CYP1A1 or CYP3A4 or CYP3A7 or CYP2C19 or CYP3A7-CYP3A51P Closed in the default model.

102. MAR07090
   2,2-dichloroacetaldehyde + H2O -> 2,2-dichloro-1,1-ethanediol  (cytosol) Closed in the default model.

103. MAR07099, EC 1.14.14.1
   1,2-dibromoethane + NADPH + O2 -> 2-bromoacetaldehyde + H2O + hydrobromic acid + NADP+  (cytosol)
   Genes: CYP2E1 Closed in the default model.

104. MAR07688, EC 2.8.2.1
   PAPS + PNP -> 4-nitrophenyl-sulfate + H+ + PAP  (cytosol)
   Genes: SULT1A1 or SULT1A2 or SULT1A4 or SULT1A3 Closed in the default model.

105. MAR08032, EC 1.14.13.-
   debrisoquin + H+ + NADPH + O2 -> 4-hydroxy-debrisoquine + H2O + NADP+  (cytosol)
   Genes: CYP2C9 or CYP2C19

106. MAR08034, EC 1.14.13.-
   H+ + NADPH + O2 + PNP -> 4-nitrocatechol + H2O + NADP+  (cytosol)
   Genes: CYP2E1 Closed in the default model.

107. MAR08036, EC 1.14.15.3
   H+ + lauric acid + NADPH + O2 -> 12-hydroxydodecanoic acid + H2O + NADP+  (cytosol)
   Genes: CYP4A22 or CYP4A11 Closed in the default model.

108. MAR08037, EC 1.14.15.3
   H+ + myristic acid + NADPH + O2 -> 14-hydroxytetradecanoic acid + H2O + NADP+  (cytosol)
   Genes: CYP4A22 or CYP4A11 Closed in the default model.

109. MAR08038, EC 1.14.15.3
   H+ + NADPH + O2 + palmitate -> 16-hydroxyhexadecanoic acid + H2O + NADP+  (cytosol)
   Genes: CYP4A22 or CYP4A11

110. MAR08040, EC 1.14.14.1
   coumarin + H+ + NADPH + O2 -> H2O + NADP+ + umbelliferone  (cytosol)
   Genes: CYP2A13 or CYP2A7 or CYP2A6 Closed in the default model.

111. MAR08043, EC 1.14.14.1
   antipyrine + H+ + NADPH + 0.5 O2 -> edaravone + methanol + NADP+  (cytosol)
   Genes: CYP2C18

112. MAR08046, EC 1.14.13.-
   H+ + NADPH + O2 + omeprazole -> 5-hydroxy-omeprazole + H2O + NADP+  (cytosol)
   Genes: CYP2C19

113. MAR08049, EC 1.14.14.1
   H+ + NADPH + O2 + paclitaxel -> 6-hydroxypaclitaxel + H2O + NADP+  (cytosol)
   Genes: CYP2C8 Closed in the default model.

114. MAR08052, EC 1.14.13.-
   H+ + NADPH + O2 + tolbutamide -> 4-hydroxy-tolbutamide + H2O + NADP+  (cytosol)
   Genes: CYP2C9 Closed in the default model.

115. MAR08055, EC 1.14.13.32
   H+ + NADPH + nifedipine + O2 -> H2O + hydroxy-nifedipine + NADP+  (cytosol)
   Genes: CYP3A4 Closed in the default model.

116. MAR08059, EC 1.14.14.1
   ebastine + H+ + NADPH + O2 -> H2O + hydroxylated-ebastine + NADP+  (endoplasmic reticulum)
   Genes: CYP4F12 Closed in the default model.

117. MAR08596, EC 1.14.13.80
   H+ + limonene + NADPH + O2 -> (-)-trans-carveol + H2O + NADP+  (cytosol)
   Genes: CYP2C9 or CYP2C19 Closed in the default model.

118. MAR08598
   H+ + limonene + NADPH + O2 -> H2O + NADP+ + perillyl alcohol  (cytosol)
   Genes: CYP2C9 or CYP2C19

119. MAR08601
   (+)-alpha-pinene + H+ + NADPH + O2 -> alpha-pinene-oxide + H2O + NADP+  (cytosol)
   Genes: CYP2C9 or CYP2C19 Closed in the default model.

120. MAR09569, EC 3.1.3.1, 3.1.3.2, 3.1.3.41
   4-nitrophenyl-phosphate + H2O -> Pi + PNP  (extracellular)
   Genes: ALDH3B1 or ACP3 or ACP5 or ACP2 or ACP4 or ACP1 or PXYLP1 or ALPL or ACP6 or ALPP or ALPG or ALPI or ALDH1A3
   Evidence: PMID 11797369, 1730777, 388794 Closed in the default model.

Boundary reactions, extracellular, closed by default: lovastatin-hydroxyacid form; pitavastatin-M13.